A KEGG organism pathway
Organism: Devosia rhizoryzae (Prokaryotes > Bacteria > Alphaproteobacteria > Devosia)
Genes are placed on KEGG's reference pathway by orthology. The organism may not use every step.

[Reaction sequence 1]
1. UMP <=> UDP. ATP + UMP <=> ADP + UDP (R00158, EC 2.7.4.22). Catalysed by uridylate kinase: JI748_05785.
2. UDP <=> UTP. ATP + UDP <=> ADP + UTP (R00156, EC 2.7.4.6). Catalysed by nucleoside-diphosphate kinase: ndk (JI748_08315).
3. UTP => CTP. ATP + UTP + Ammonia <=> ADP + Orthophosphate + CTP (R00571, EC 6.3.4.2). Catalysed by CTP synthase: JI748_06200. Alternatively: ATP + UTP + L-Glutamine + H2O <=> ADP + Orthophosphate + CTP + L-Glutamate (R00573, EC 6.3.4.2). Catalysed by CTP synthase: JI748_06200.
4. CTP <=> CDP. ATP + CDP <=> ADP + CTP (R00570, EC 2.7.4.6). Catalysed by nucleoside-diphosphate kinase: ndk.

[Reaction sequence 2]
1. GTP => (8S)-3',8-Cyclo-7,8-dihydroguanosine 5'-triphosphate. GTP + S-Adenosyl-L-methionine + Reduced acceptor <=> (8S)-3',8-Cyclo-7,8-dihydroguanosine 5'-triphosphate + 5'-Deoxyadenosine + L-Methionine + Acceptor (R09394, EC 4.1.99.22). Catalysed by GTP 3',8-cyclase: moaA (JI748_08800).
2. (8S)-3',8-Cyclo-7,8-dihydroguanosine 5'-triphosphate => Precursor Z. (8S)-3',8-Cyclo-7,8-dihydroguanosine 5'-triphosphate + H2O <=> Precursor Z + Diphosphate (R11372, EC 4.6.1.17). Catalysed by cyclic pyranopterin monophosphate synthase: moaC (JI748_06160).
3. Precursor Z => Molybdopterin. Precursor Z + 2 Thiocarboxy-[sulfur-carrier protein] <=> Molybdopterin + 2 Sulfur-carrier protein (R09395, EC 2.8.1.12). Catalysed by molybdopterin synthase catalytic subunit: JI748_02430.
4. Molybdopterin => Adenylated molybdopterin. ATP + Molybdopterin <=> Diphosphate + Adenylated molybdopterin (R09726, EC 2.7.7.75). Catalysed by molybdopterin adenylyltransferase: moaB (JI748_10030).
5. Adenylated molybdopterin => Molybdoenzyme molybdenum cofactor. Adenylated molybdopterin + Molybdate <=> Molybdoenzyme molybdenum cofactor + AMP + H2O (R09735, EC 2.10.1.1). Catalysed by molybdopterin molybdotransferase: JI748_06155.

[Reaction sequence 3]
1. IMP => N6-(1,2-Dicarboxyethyl)-AMP. GTP + IMP + L-Aspartate <=> GDP + Orthophosphate + N6-(1,2-Dicarboxyethyl)-AMP (R01135, EC 6.3.4.4). Catalysed by adenylosuccinate synthase: JI748_00875.
2. N6-(1,2-Dicarboxyethyl)-AMP => AMP. N6-(1,2-Dicarboxyethyl)-AMP <=> Fumarate + AMP (R01083, EC 4.3.2.2). Catalysed by adenylosuccinate lyase: JI748_04805.
3. AMP => ADP. ATP + AMP <=> 2 ADP (R00127, EC 2.7.4.3). Catalysed by adenylate kinase: JI748_05545.
4. ADP => ATP. ATP + NDP <=> ADP + Nucleoside triphosphate (R00331, EC 2.7.4.6). Catalysed by nucleoside-diphosphate kinase: ndk.

[Reaction sequence 4]
1. Octanoyl-[acp] => [Lipoyl-carrier protein E2]-N6-octanoyl-L-lysine. Octanoyl-[acp] + Lipoyl-carrier protein E2 <=> [Lipoyl-carrier protein E2]-N6-octanoyl-L-lysine + Acyl-carrier protein (R12427, EC 2.3.1.181). Catalysed by lipoyl(octanoyl) transferase: lipB (JI748_05665).
2. [Lipoyl-carrier protein E2]-N6-octanoyl-L-lysine => Enzyme N6-(dihydrolipoyl)lysine. [Lipoyl-carrier protein E2]-N6-octanoyl-L-lysine + [Fe-S] cluster scaffold protein carrying a [4Fe-4S]2+ cluster + 2 S-Adenosyl-L-methionine + 2 Reduced [2Fe-2S] ferredoxin + 8 H+ <=> Enzyme N6-(dihydrolipoyl)lysine + [Fe-S] cluster scaffold protein + 2 Hydrogen sulfide + 4 Fe2+ + 2 L-Methionine + 2 5'-Deoxyadenosine + 2 Oxidized [2Fe-2S] ferredoxin (R12423, EC 2.8.1.8). Catalysed by lipoyl synthase: lipA (JI748_06345).
3. From the substrate of step 1: Octanoyl-[acp] => [Glycine cleavage system H]-N6-octanoyl-L-lysine. Octanoyl-[acp] + Glycine cleavage system H <=> [Glycine cleavage system H]-N6-octanoyl-L-lysine + Acyl-carrier protein (R12428, EC 2.3.1.181). Catalysed by lipoyl(octanoyl) transferase: lipB.
4. [Glycine cleavage system H]-N6-octanoyl-L-lysine => Dihydrolipoylprotein. [Glycine cleavage system H]-N6-octanoyl-L-lysine + [Fe-S] cluster scaffold protein carrying a [4Fe-4S]2+ cluster + 2 S-Adenosyl-L-methionine + 2 Reduced [2Fe-2S] ferredoxin + 8 H+ <=> Dihydrolipoylprotein + [Fe-S] cluster scaffold protein + 2 Hydrogen sulfide + 4 Fe2+ + 2 L-Methionine + 2 5'-Deoxyadenosine + 2 Oxidized [2Fe-2S] ferredoxin (R12424, EC 2.8.1.8). Catalysed by lipoyl synthase: lipA.

[Reaction sequence 5]
1. L-Glutamate => gamma-L-Glutamyl-L-cysteine. ATP + L-Glutamate + L-Cysteine <=> ADP + Orthophosphate + gamma-L-Glutamyl-L-cysteine (R00894, EC 6.3.2.2). Catalysed by glutamate---cysteine ligase: JI748_10280.
2. gamma-L-Glutamyl-L-cysteine => Glutathione. ATP + gamma-L-Glutamyl-L-cysteine + Glycine <=> ADP + Orthophosphate + Glutathione (R00497, EC 6.3.2.3). Catalysed by glutathione synthase: gshB (JI748_15225).

[Reaction sequence 6]
1. Uroporphyrinogen III => Precorrin 2. 2 S-Adenosyl-L-methionine + Uroporphyrinogen III <=> 2 S-Adenosyl-L-homocysteine + Precorrin 2 (R03194, EC 2.1.1.107). Catalysed by uroporphyrin-III C-methyltransferase / precorrin-2 dehydrogenase / sirohydrochlorin ferrochelatase: cobA (JI748_04375).
2. Precorrin 2 => Precorrin 3A. S-Adenosyl-L-methionine + Precorrin 2 <=> S-Adenosyl-L-homocysteine + Precorrin 3A + H+ (R03948, EC 2.1.1.130). Catalysed by precorrin-2/cobalt-factor-2 C20-methyltransferase: JI748_09430.
3. Precorrin 3A => Precorrin 3B. Precorrin 3A + Oxygen + NADH + H+ <=> Precorrin 3B + NAD+ + H2O (R05217, EC 1.14.13.83). Catalysed by precorrin-3B synthase: cobG (JI748_09420).
4. Precorrin 3B => Precorrin 4. S-Adenosyl-L-methionine + Precorrin 3B <=> S-Adenosyl-L-homocysteine + Precorrin 4 (R05180, EC 2.1.1.131). Catalysed by precorrin-3B C17-methyltransferase / cobalt-factor III methyltransferase: JI748_09435.
5. Precorrin 4 => Precorrin 5. S-Adenosyl-L-methionine + Precorrin 4 <=> S-Adenosyl-L-homocysteine + Precorrin 5 (R05181, EC 2.1.1.133). Catalysed by precorrin-4/cobalt-precorrin-4 C11-methyltransferase: cobM (JI748_09445).
6. Precorrin 5 => Precorrin 6X. Precorrin 6X + Acetate + S-Adenosyl-L-homocysteine <=> Precorrin 5 + S-Adenosyl-L-methionine + H2O (R05219, EC 2.1.1.152). Catalysed by precorrin-6A synthase: JI748_09415.
7. Precorrin 6X => Precorrin 6Y. Precorrin 6Y + NADP+ <=> Precorrin 6X + NADPH + H+ (R05150, EC 1.3.1.54). Catalysed by precorrin-6A/cobalt-precorrin-6A reductase: JI748_10455.
8. Precorrin 6Y => Precorrin 8X. 2 S-Adenosyl-L-methionine + Precorrin 6Y <=> 2 S-Adenosyl-L-homocysteine + Precorrin 8X + CO2 (R05149, EC 2.1.1.132). Catalysed by precorrin-6B C5,15-methyltransferase / cobalt-precorrin-6B C5,C15-methyltransferase: cbiE (JI748_09440).
9. Precorrin 8X <=> Hydrogenobyrinate (R05177, EC 5.4.99.61). Catalysed by precorrin-8X/cobalt-precorrin-8 methylmutase: JI748_09425.
10. Hydrogenobyrinate => Hydrogenobyrinate a,c diamide. Hydrogenobyrinate + 2 L-Glutamine + 2 ATP + 2 H2O <=> Hydrogenobyrinate a,c diamide + 2 Orthophosphate + 2 L-Glutamate + 2 ADP (R05224, EC 6.3.5.9). Catalysed by cobyrinic acid a,c-diamide synthase: JI748_10450.
11. Hydrogenobyrinate a,c diamide => Cob(II)yrinate a,c diamide. Hydrogenobyrinate a,c diamide + Cobalt ion + ATP + H2O <=> Cob(II)yrinate a,c diamide + Orthophosphate + ADP + H+ (R05227, EC 6.6.1.2). Catalysed by cobaltochelatase CobN: cobN (JI748_10475); cobaltochelatase CobS: cobS (JI748_17115); cobaltochelatase CobT: cobT (JI748_17120).

[Reaction sequence 7 (genes listed for only part of it)]
1. Uroporphyrinogen III => Precorrin 2. Reaction R03194 (cobA), as in step 1 of reaction sequence 6.
2. Precorrin 2 => Sirohydrochlorin. Precorrin 2 + NAD+ <=> Sirohydrochlorin + NADH + H+ (R03947, EC 1.3.1.76). Catalysed by uroporphyrin-III C-methyltransferase / precorrin-2 dehydrogenase / sirohydrochlorin ferrochelatase: cobA.
3. Sirohydrochlorin => Cobalt-sirohydrochlorin. Reaction R05807. No gene is listed for this step.
4. Cobalt-sirohydrochlorin => Cobalt-factor III. Cobalt-sirohydrochlorin + S-Adenosyl-L-methionine <=> Cobalt-factor III + S-Adenosyl-L-homocysteine (R05808, EC 2.1.1.151). Catalysed by precorrin-2/cobalt-factor-2 C20-methyltransferase: JI748_09430.
5. Cobalt-factor III => Cobalt-precorrin 4. S-Adenosyl-L-methionine + Cobalt-factor III + Reduced acceptor <=> S-Adenosyl-L-homocysteine + Cobalt-precorrin 4 + Acceptor (R11580, EC 2.1.1.272). Catalysed by precorrin-3B C17-methyltransferase / cobalt-factor III methyltransferase: JI748_09435.
6. Cobalt-precorrin 4 => Cobalt-precorrin 5A. Cobalt-precorrin 4 + S-Adenosyl-L-methionine <=> Cobalt-precorrin 5A + S-Adenosyl-L-homocysteine (R05810, EC 2.1.1.271). Catalysed by precorrin-4/cobalt-precorrin-4 C11-methyltransferase: cobM.
7. Cobalt-precorrin 5A => Cobalt-precorrin 5B. Reaction R07772. No gene is listed for this step.
8. Cobalt-precorrin 5B => Cobalt-precorrin 6. Reaction R07773. No gene is listed for this step.
9. Cobalt-precorrin 6 => Cobalt-dihydro-precorrin 6. Cobalt-precorrin 6 + NADH + H+ <=> Cobalt-dihydro-precorrin 6 + NAD+ (R05812, EC 1.3.1.106). Catalysed by precorrin-6A/cobalt-precorrin-6A reductase: JI748_10455.
10. Cobalt-dihydro-precorrin 6 => Cobalt-precorrin 7. Cobalt-dihydro-precorrin 6 + S-Adenosyl-L-methionine <=> Cobalt-precorrin 7 + S-Adenosyl-L-homocysteine + CO2 (R07774, EC 2.1.1.196). Catalysed by precorrin-6B C5,15-methyltransferase / cobalt-precorrin-6B C5,C15-methyltransferase: cbiE.
11. Cobalt-precorrin 7 => Cobalt-precorrin 8. Cobalt-precorrin 7 + S-Adenosyl-L-methionine <=> Cobalt-precorrin 8 + S-Adenosyl-L-homocysteine (R07775, EC 2.1.1.289). Catalysed by precorrin-6B C5,15-methyltransferase / cobalt-precorrin-6B C5,C15-methyltransferase: cbiE.
12. Cobalt-precorrin 8 <=> Cobyrinate (R05814, EC 5.4.99.60). Catalysed by precorrin-8X/cobalt-precorrin-8 methylmutase: JI748_09425.
13. Cobyrinate => Cob(II)yrinate a,c diamide. Cobyrinate + 2 L-Glutamine + 2 ATP + 2 H2O <=> Cob(II)yrinate a,c diamide + 2 L-Glutamate + 2 ADP + 2 Orthophosphate (R05815, EC 6.3.5.11). Catalysed by cobyrinic acid a,c-diamide synthase: JI748_10450.

[Reaction sequence 8 (genes listed for only part of it)]
1. Cob(II)yrinate a,c diamide => Adenosyl cobyrinate a,c diamide. 2 ATP + 2 Cob(II)yrinate a,c diamide + [Reduced NADPH---hemoprotein reductase] <=> 2 Triphosphate + 2 Adenosyl cobyrinate a,c diamide + [Oxidized NADPH---hemoprotein reductase] (R12184, EC 2.5.1.17). Catalysed by cob(I)alamin adenosyltransferase: JI748_16955; cob(I)alamin adenosyltransferase: cobO (JI748_10470).
2. Adenosyl cobyrinate a,c diamide => Adenosyl cobyrinate hexaamide. Adenosyl cobyrinate a,c diamide + 4 L-Glutamine + 4 ATP + 4 H2O <=> Adenosyl cobyrinate hexaamide + 4 L-Glutamate + 4 Orthophosphate + 4 ADP (R05225, EC 6.3.5.10). Catalysed by adenosylcobyric acid synthase: JI748_10445.
3. Adenosyl cobyrinate hexaamide => Adenosyl cobinamide. ATP + Adenosyl cobyrinate hexaamide + (R)-1-Aminopropan-2-ol <=> ADP + Orthophosphate + Adenosyl cobinamide (R07302, EC 6.3.1.10). Catalysed by adenosylcobinamide-phosphate synthase: cobD (JI748_10440).
4. Adenosyl cobinamide => Adenosyl cobinamide phosphate. Adenosyl cobinamide + ATP <=> Adenosyl cobinamide phosphate + ADP (R05221, EC 2.7.1.156). Catalysed by adenosylcobinamide kinase / adenosylcobinamide-phosphate guanylyltransferase: cobU (JI748_10435). Alternatively: Adenosyl cobinamide + GTP <=> Adenosyl cobinamide phosphate + GDP (R06558, EC 2.7.1.156). Catalysed by adenosylcobinamide kinase / adenosylcobinamide-phosphate guanylyltransferase: cobU.
* Alternative to steps 3-4: Adenosyl cobyrinate hexaamide => Adenosyl cobinamide phosphate. Adenosyl cobyrinate hexaamide + D-1-Aminopropan-2-ol O-phosphate + ATP <=> Adenosyl cobinamide phosphate + ADP + Orthophosphate (R06529, EC 6.3.1.10). Catalysed by adenosylcobinamide-phosphate synthase: cobD.
5. Adenosyl cobinamide phosphate => Adenosine-GDP-cobinamide. Adenosyl cobinamide phosphate + GTP <=> Adenosine-GDP-cobinamide + Diphosphate (R05222, EC 2.7.7.62). Catalysed by adenosylcobinamide kinase / adenosylcobinamide-phosphate guanylyltransferase: cobU.
6. New starting compound: Dimethylbenzimidazole => N1-(5-Phospho-alpha-D-ribosyl)-5,6-dimethylbenzimidazole. Nicotinate D-ribonucleotide + Dimethylbenzimidazole <=> Nicotinate + N1-(5-Phospho-alpha-D-ribosyl)-5,6-dimethylbenzimidazole + H+ (R04148, EC 2.4.2.21). Catalysed by nicotinate-nucleotide--dimethylbenzimidazole phosphoribosyltransferase: cobT (JI748_08835).
7. N1-(5-Phospho-alpha-D-ribosyl)-5,6-dimethylbenzimidazole => alpha-Ribazole. Reaction R04594. No gene is listed for this step.
8. Adenosine-GDP-cobinamide + alpha-Ribazole => Cobamide coenzyme. Cobamide coenzyme + GMP <=> Adenosine-GDP-cobinamide + alpha-Ribazole (R05223, EC 2.7.8.26). Catalysed by adenosylcobinamide-GDP ribazoletransferase: JI748_08840.

[Reaction sequence 9 (genes listed for only part of it)]
1. L-Glutamate => L-Glutamyl-tRNA(Glu). tRNA(Glu) + L-Glutamate + ATP <=> L-Glutamyl-tRNA(Glu) + Diphosphate + AMP (R05578, EC 6.1.1.17). Catalysed by glutamyl-tRNA synthetase: JI748_05840, JI748_08755.
2. L-Glutamyl-tRNA(Glu) => (S)-4-Amino-5-oxopentanoate. Reaction R04109. No gene is listed for this step.
3. (S)-4-Amino-5-oxopentanoate => 5-Aminolevulinate. Reaction R02272. No gene is listed for this step.
4. 5-Aminolevulinate => Porphobilinogen. 2 5-Aminolevulinate <=> Porphobilinogen + 2 H2O (R00036, EC 4.2.1.24). Catalysed by porphobilinogen synthase: hemB (JI748_08095).
5. Porphobilinogen => Hydroxymethylbilane. 4 Porphobilinogen + H2O <=> Hydroxymethylbilane + 4 Ammonia (R00084, EC 2.5.1.61). Catalysed by hydroxymethylbilane synthase: hemC (JI748_15805).
6. Hydroxymethylbilane => Uroporphyrinogen III. Hydroxymethylbilane <=> Uroporphyrinogen III + H2O (R03165, EC 4.2.1.75). Catalysed by uroporphyrinogen-III synthase: JI748_15800.
7. Uroporphyrinogen III => Coproporphyrinogen III. Uroporphyrinogen III <=> Coproporphyrinogen III + 4 CO2 (R03197, EC 4.1.1.37). Catalysed by uroporphyrinogen decarboxylase: JI748_15455.
8. Coproporphyrinogen III => Protoporphyrinogen IX. Coproporphyrinogen III + Oxygen <=> Protoporphyrinogen IX + 2 CO2 + 2 H2O (R03220, EC 1.3.3.3). Catalysed by coproporphyrinogen III oxidase: hemF (JI748_02280).
9. Protoporphyrinogen IX => Protoporphyrin. Protoporphyrinogen IX + 3 Acceptor <=> Protoporphyrin + 3 Reduced acceptor (R12605, EC 1.3.99.-). Catalysed by protoporphyrinogen IX oxidase: JI748_12190, hemJ (JI748_15460).
10. Protoporphyrin => Heme. Protoporphyrin + Fe2+ <=> Heme + 2 H+ (R00310, EC 4.98.1.1). Catalysed by protoporphyrin/coproporphyrin ferrochelatase: JI748_02490.

[Reaction sequence 10 (genes listed for only part of it)]
1. Malonyl-[acyl-carrier protein] => Malonyl-[acp] methyl ester. Reaction R09543. No gene is listed for this step.
2. Malonyl-[acp] methyl ester => 3-Ketoglutaryl-[acp] methyl ester. Malonyl-[acp] methyl ester + Malonyl-[acyl-carrier protein] <=> 3-Ketoglutaryl-[acp] methyl ester + CO2 + Acyl-carrier protein (R10115, EC 2.3.1.179, 2.3.1.41). Catalysed by 3-oxoacyl-[acyl-carrier-protein] synthase I: fabB (JI748_14175); 3-oxoacyl-[acyl-carrier-protein] synthase II: fabF (JI748_08390).
3. 3-Ketoglutaryl-[acp] methyl ester => 3-Hydroxyglutaryl-[acp] methyl ester. 3-Ketoglutaryl-[acp] methyl ester + NADPH + H+ <=> 3-Hydroxyglutaryl-[acp] methyl ester + NADP+ (R10116, EC 1.1.1.100). Catalysed by 3-oxoacyl-[acyl-carrier protein] reductase: fabG (JI748_08400), JI748_09620.
4. 3-Hydroxyglutaryl-[acp] methyl ester => Enoylglutaryl-[acp] methyl ester. 3-Hydroxyglutaryl-[acp] methyl ester <=> Enoylglutaryl-[acp] methyl ester + H2O (R10117, EC 4.2.1.59). Catalysed by 3-hydroxyacyl-[acyl-carrier-protein] dehydratase: fabZ (JI748_05820).
5. Enoylglutaryl-[acp] methyl ester => Glutaryl-[acp] methyl ester. Enoylglutaryl-[acp] methyl ester + NADPH + H+ <=> Glutaryl-[acp] methyl ester + NADP+ (R10118, EC 1.3.1.10). Catalysed by enoyl-[acyl-carrier protein] reductase I: JI748_09870.
6. Glutaryl-[acp] methyl ester => 3-Ketopimeloyl-[acp] methyl ester. Glutaryl-[acp] methyl ester + Malonyl-[acyl-carrier protein] <=> 3-Ketopimeloyl-[acp] methyl ester + CO2 + Acyl-carrier protein (R10119, EC 2.3.1.179, 2.3.1.41). Catalysed by 3-oxoacyl-[acyl-carrier-protein] synthase I: fabB; 3-oxoacyl-[acyl-carrier-protein] synthase II: fabF.
7. 3-Ketopimeloyl-[acp] methyl ester => 3-Hydroxypimeloyl-[acp] methyl ester. 3-Ketopimeloyl-[acp] methyl ester + NADPH + H+ <=> 3-Hydroxypimeloyl-[acp] methyl ester + NADP+ (R10120, EC 1.1.1.100). Catalysed by 3-oxoacyl-[acyl-carrier protein] reductase: fabG, JI748_09620.
8. 3-Hydroxypimeloyl-[acp] methyl ester => Enoylpimeloyl-[acp] methyl ester. 3-Hydroxypimeloyl-[acp] methyl ester <=> Enoylpimeloyl-[acp] methyl ester + H2O (R10121, EC 4.2.1.59). Catalysed by 3-hydroxyacyl-[acyl-carrier-protein] dehydratase: fabZ.
9. Enoylpimeloyl-[acp] methyl ester => Pimeloyl-[acyl-carrier protein] methyl ester. Enoylpimeloyl-[acp] methyl ester + NADPH + H+ <=> Pimeloyl-[acyl-carrier protein] methyl ester + NADP+ (R10122, EC 1.3.1.10). Catalysed by enoyl-[acyl-carrier protein] reductase I: JI748_09870.
10. Pimeloyl-[acyl-carrier protein] methyl ester => Pimeloyl-[acyl-carrier protein]. Reaction R09725. No gene is listed for this step.

[Reaction sequence 11]
1. L-Glutamine => Carbamoyl phosphate. 2 ATP + L-Glutamine + HCO3- + H2O <=> 2 ADP + Orthophosphate + L-Glutamate + Carbamoyl phosphate (R00575, EC 6.3.5.5). Catalysed by carbamoyl-phosphate synthase large subunit: carB (JI748_02725); carbamoyl-phosphate synthase small subunit: carA (JI748_02850).
2. Carbamoyl phosphate => N-Carbamoyl-L-aspartate. Carbamoyl phosphate + L-Aspartate <=> Orthophosphate + N-Carbamoyl-L-aspartate (R01397, EC 2.1.3.2). Catalysed by aspartate carbamoyltransferase catalytic subunit: JI748_06115.
3. N-Carbamoyl-L-aspartate => (S)-Dihydroorotate. (S)-Dihydroorotate + H2O <=> N-Carbamoyl-L-aspartate (R01993, EC 3.5.2.3). Catalysed by dihydroorotase: pyrC (JI748_06110), JI748_09910.
4. (S)-Dihydroorotate => Orotate. (S)-Dihydroorotate + Quinone <=> Orotate + Hydroquinone (R01868, EC 1.3.5.2). Catalysed by dihydroorotate dehydrogenase: JI748_12590.
5. Orotate + 5-Phospho-alpha-D-ribose 1-diphosphate => Orotidine 5'-phosphate. Orotidine 5'-phosphate + Diphosphate <=> Orotate + 5-Phospho-alpha-D-ribose 1-diphosphate (R01870, EC 2.4.2.10). Catalysed by orotate phosphoribosyltransferase: JI748_08150.
6. Orotidine 5'-phosphate => UMP. Orotidine 5'-phosphate <=> UMP + CO2 (R00965, EC 4.1.1.23). Catalysed by orotidine-5'-phosphate decarboxylase: pyrF (JI748_15315).

[Reaction sequence 12 (genes listed for only part of it)]
1. Chorismate <=> 4-Hydroxybenzoate. Reaction R01302. No gene is listed for this step.
2. 4-Hydroxybenzoate + all-trans-Polyprenyl diphosphate => 4-Hydroxy-3-polyprenylbenzoate. all-trans-Polyprenyl diphosphate + 4-Hydroxybenzoate <=> 4-Hydroxy-3-polyprenylbenzoate + Diphosphate (R05000, EC 2.5.1.39). Catalysed by 4-hydroxybenzoate polyprenyltransferase: JI748_10270.
3. 4-Hydroxy-3-polyprenylbenzoate => 2-Polyprenylphenol. Reaction R04985. No gene is listed for this step.
4. 2-Polyprenylphenol => 2-Polyprenyl-6-hydroxyphenol. Reaction R08768. No gene is listed for this step.
5. 2-Polyprenyl-6-hydroxyphenol => 2-Polyprenyl-6-methoxyphenol. 2-Polyprenyl-6-hydroxyphenol + S-Adenosyl-L-methionine <=> 2-Polyprenyl-6-methoxyphenol + S-Adenosyl-L-homocysteine (R08769, EC 2.1.1.222). Catalysed by 2-polyprenyl-6-hydroxyphenyl methylase / 3-demethylubiquinone-9 3-methyltransferase: ubiG (JI748_17235).
6. 2-Polyprenyl-6-methoxyphenol => 2-Methoxy-6-all-trans-polyprenyl-1,4-benzoquinol. 2-Polyprenyl-6-methoxyphenol + Oxygen <=> 2-Methoxy-6-all-trans-polyprenyl-1,4-benzoquinol + H2O (R12658, EC 1.14.13.-). Catalysed by 2-octaprenyl-6-methoxyphenol hydroxylase: JI748_06710, JI748_14070.
7. 2-Methoxy-6-all-trans-polyprenyl-1,4-benzoquinol => 5-Methoxy-2-methyl-3-(all-trans-polyprenyl)benzene-1,4-diol. S-Adenosyl-L-methionine + 2-Methoxy-6-all-trans-polyprenyl-1,4-benzoquinol <=> S-Adenosyl-L-homocysteine + 5-Methoxy-2-methyl-3-(all-trans-polyprenyl)benzene-1,4-diol (R09737, EC 2.1.1.201). Catalysed by demethylmenaquinone methyltransferase / 2-methoxy-6-polyprenyl-1,4-benzoquinol methylase: ubiE (JI748_14210).
8. 5-Methoxy-2-methyl-3-(all-trans-polyprenyl)benzene-1,4-diol => 3-Demethylubiquinol. Reaction R12067. No gene is listed for this step.
9. 3-Demethylubiquinol => Ubiquinol. S-Adenosyl-L-methionine + 3-Demethylubiquinol <=> S-Adenosyl-L-homocysteine + Ubiquinol (R12657, EC 2.1.1.64). Catalysed by 2-polyprenyl-6-hydroxyphenyl methylase / 3-demethylubiquinone-9 3-methyltransferase: ubiG.

[Reaction sequence 13 (genes listed for only part of it)]
1. D-Erythrose 4-phosphate <=> 4-Phospho-D-erythronate. Reaction R01825. No gene is listed for this step.
2. 4-Phospho-D-erythronate <=> 2-Oxo-3-hydroxy-4-phosphobutanoate. Reaction R04210. No gene is listed for this step.
3. 2-Oxo-3-hydroxy-4-phosphobutanoate <=> O-Phospho-4-hydroxy-L-threonine. O-Phospho-4-hydroxy-L-threonine + 2-Oxoglutarate <=> 2-Oxo-3-hydroxy-4-phosphobutanoate + L-Glutamate (R05085, EC 2.6.1.52). Catalysed by phosphoserine aminotransferase: JI748_00895.
4. O-Phospho-4-hydroxy-L-threonine => 2-Amino-3-oxo-4-phosphonooxybutyrate. O-Phospho-4-hydroxy-L-threonine + NAD+ <=> 2-Amino-3-oxo-4-phosphonooxybutyrate + NADH + H+ (R05681, EC 1.1.1.262). Catalysed by 4-hydroxythreonine-4-phosphate dehydrogenase: pdxA (JI748_08365).
5. 2-Amino-3-oxo-4-phosphonooxybutyrate => 3-Amino-2-oxopropyl phosphate. 2-Amino-3-oxo-4-phosphonooxybutyrate <=> 3-Amino-2-oxopropyl phosphate + CO2 (R07406, EC 1.1.1.262). Catalysed by 4-hydroxythreonine-4-phosphate dehydrogenase: pdxA.
6. 3-Amino-2-oxopropyl phosphate => Pyridoxine phosphate. 3-Amino-2-oxopropyl phosphate + 1-Deoxy-D-xylulose 5-phosphate <=> Pyridoxine phosphate + Orthophosphate + 2 H2O (R05838, EC 2.6.99.2). Catalysed by pyridoxine 5-phosphate synthase: JI748_04180.
7. Pyridoxine phosphate => Pyridoxal phosphate. Pyridoxine phosphate + Oxygen <=> Hydrogen peroxide + Pyridoxal phosphate (R00278, EC 1.4.3.5). Catalysed by pyridoxamine 5'-phosphate oxidase: pdxH (JI748_10785).

[Reaction sequence 14 (genes listed for only part of it)]
1. Tetrahydrofolate => 5,10-Methylenetetrahydrofolate. 5,10-Methylenetetrahydrofolate + Glycine + H2O <=> Tetrahydrofolate + L-Serine (R00945, EC 2.1.2.1). Catalysed by glycine hydroxymethyltransferase: JI748_08065.
2. 5,10-Methylenetetrahydrofolate <=> 5,10-Methenyltetrahydrofolate. 5,10-Methylenetetrahydrofolate + NADP+ <=> 5,10-Methenyltetrahydrofolate + NADPH (R01220, EC 1.5.1.5). Catalysed by methylenetetrahydrofolate dehydrogenase (NADP+) / methenyltetrahydrofolate cyclohydrolase: folD (JI748_06230).
3. 5,10-Methenyltetrahydrofolate <=> 10-Formyltetrahydrofolate. 5,10-Methenyltetrahydrofolate + H2O <=> 10-Formyltetrahydrofolate + H+ (R01655, EC 3.5.4.9). Catalysed by methylenetetrahydrofolate dehydrogenase (NADP+) / methenyltetrahydrofolate cyclohydrolase: folD.
4. 10-Formyltetrahydrofolate => Tetrahydrofolate. Reaction R00943. No gene is listed for this step.

[Reaction sequence 15 (genes listed for only part of it)]
1. Pantothenate => D-4'-Phosphopantothenate. ATP + Pantothenate <=> ADP + D-4'-Phosphopantothenate (R03018, EC 2.7.1.33). Catalysed by type I pantothenate kinase: JI748_15365.
2. D-4'-Phosphopantothenate => (R)-4'-Phosphopantothenoyl-L-cysteine. Reaction R04230 or R04231. No gene is listed for this step.
3. (R)-4'-Phosphopantothenoyl-L-cysteine => Pantetheine 4'-phosphate. Reaction R03269. No gene is listed for this step.
4. Pantetheine 4'-phosphate => Dephospho-CoA. ATP + Pantetheine 4'-phosphate <=> Diphosphate + Dephospho-CoA (R03035, EC 2.7.7.3). Catalysed by pantetheine-phosphate adenylyltransferase: coaD (JI748_06815).
5. Dephospho-CoA => CoA. ATP + Dephospho-CoA <=> ADP + CoA (R00130, EC 2.7.1.24). Catalysed by dephospho-CoA kinase: coaE (JI748_15440).

[Further reactions]
* Riboflavin => FMN. ATP + Riboflavin <=> ADP + FMN (R00549, EC 2.7.1.26). Catalysed by riboflavin kinase / FMN adenylyltransferase: JI748_10565.
* FMN => FAD. ATP + FMN <=> Diphosphate + FAD (R00161, EC 2.7.7.2). Catalysed by riboflavin kinase / FMN adenylyltransferase: JI748_10565.
* 4-Amino-5-hydroxymethyl-2-methylpyrimidine diphosphate + 2-(2-Carboxy-4-methylthiazol-5-yl)ethyl phosphate => Thiamin monophosphate. 4-Amino-5-hydroxymethyl-2-methylpyrimidine diphosphate + 2-(2-Carboxy-4-methylthiazol-5-yl)ethyl phosphate <=> Thiamin monophosphate + Diphosphate + CO2 (R10712, EC 2.5.1.3). Catalysed by thiamine-phosphate pyrophosphorylase: JI748_01345.
* Demethylmenaquinol => Menaquinol. Demethylmenaquinol + S-Adenosyl-L-methionine <=> Menaquinol + S-Adenosyl-L-homocysteine (R09736, EC 2.1.1.163). Catalysed by demethylmenaquinone methyltransferase / 2-methoxy-6-polyprenyl-1,4-benzoquinol methylase: ubiE.
* Coproporphyrin III => Fe-coproporphyrin III. Fe-coproporphyrin III + 2 H+ <=> Coproporphyrin III + Fe2+ (R11329, EC 4.99.1.9). Catalysed by protoporphyrin/coproporphyrin ferrochelatase: JI748_02490.
* 3-Hydroxy-L-kynurenine => 3-Hydroxyanthranilate. 3-Hydroxy-L-kynurenine + H2O <=> 3-Hydroxyanthranilate + L-Alanine (R02668, EC 3.7.1.3). Catalysed by kynureninase: JI748_07175.
* Nicotinate D-ribonucleotide => Deamino-NAD+. ATP + Nicotinate D-ribonucleotide <=> Diphosphate + Deamino-NAD+ (R03005, EC 2.7.7.18). Catalysed by nicotinate-nucleotide adenylyltransferase: JI748_16215.
* Deamino-NAD+ => NAD+. ATP + Deamino-NAD+ + Ammonia <=> AMP + Diphosphate + NAD+ (R00189, EC 6.3.1.5). Catalysed by NAD+ synthase: nadE (JI748_03325), JI748_08760.
* Glycine => 5-Aminolevulinate. Succinyl-CoA + Glycine <=> 5-Aminolevulinate + CoA + CO2 (R00830, EC 2.3.1.37). Catalysed by 5-aminolevulinate synthase: hemA (JI748_12245).
* Sirohydrochlorin => Siroheme. Siroheme + 2 H+ <=> Fe2+ + Sirohydrochlorin (R02864, EC 4.99.1.4). Catalysed by uroporphyrin-III C-methyltransferase / precorrin-2 dehydrogenase / sirohydrochlorin ferrochelatase: cobA.
* 7,8-Dihydroneopterin => 6-(Hydroxymethyl)-7,8-dihydropterin. 7,8-Dihydroneopterin <=> Glycolaldehyde + 6-(Hydroxymethyl)-7,8-dihydropterin (R03504, EC 4.1.2.25). Catalysed by 7,8-dihydroneopterin aldolase/epimerase/oxygenase: folB (JI748_05610).
* 6-(Hydroxymethyl)-7,8-dihydropterin => Dihydropteroate. 6-(Hydroxymethyl)-7,8-dihydropterin + 4-Aminobenzoate <=> Dihydropteroate + H2O (R03066, EC 2.5.1.15). Catalysed by dihydropteroate synthase: folP (JI748_05615).
* 6-Hydroxymethyl-7,8-dihydropterin diphosphate => Dihydropteroate. 6-Hydroxymethyl-7,8-dihydropterin diphosphate + 4-Aminobenzoate <=> Diphosphate + Dihydropteroate (R03067, EC 2.5.1.15). Catalysed by dihydropteroate synthase: folP.
* Dihydropteroate => Dihydrofolate. ATP + Dihydropteroate + L-Glutamate <=> ADP + Orthophosphate + Dihydrofolate (R02237, EC 6.3.2.12, 6.3.2.17). Catalysed by dihydrofolate synthase / folylpolyglutamate synthase: JI748_14560.
* Dihydrofolate <=> Tetrahydrofolate. Tetrahydrofolate + NAD+ <=> Dihydrofolate + NADH + H+ (R00936, EC 1.5.1.3). Catalysed by dihydrofolate reductase: JI748_04135.
* Dihydrofolate <=> Tetrahydrofolate. Tetrahydrofolate + NADP+ <=> Dihydrofolate + NADPH + H+ (R00939, EC 1.5.1.3). Catalysed by dihydrofolate reductase: JI748_04135.
* D-Glucose 1-phosphate => UDP-glucose. UTP + D-Glucose 1-phosphate <=> Diphosphate + UDP-glucose (R00289, EC 2.7.7.9). Catalysed by UTP--glucose-1-phosphate uridylyltransferase: galU (JI748_15200).
* UDP-glucose => UDP-glucuronate. UDP-glucose + H2O + 2 NAD+ <=> UDP-glucuronate + 2 NADH + 2 H+ (R00286, EC 1.1.1.22). Catalysed by UDPglucose 6-dehydrogenase: JI748_09520.
* L-Gulonate => L-Gulono-1,4-lactone. L-Gulono-1,4-lactone + H2O <=> L-Gulonate (R02933, EC 3.1.1.17). Catalysed by gluconolactonase: JI748_16550.
* 2-Dehydropantoate => (R)-Pantoate. (R)-Pantoate + NADP+ <=> 2-Dehydropantoate + NADPH + H+ (R02472, EC 1.1.1.169). Catalysed by 2-dehydropantoate 2-reductase: JI748_11245.
* Thiamine => Thiamin diphosphate. ATP + Thiamine <=> AMP + Thiamin diphosphate (R00619, EC 2.7.6.2). Catalysed by thiamine pyrophosphokinase: JI748_00850.
* Coenzyme F420-0 => Coenzyme F420-1. Coenzyme F420-0 + GTP + L-Glutamate <=> Coenzyme F420-1 + GDP + Orthophosphate (R09399, EC 6.3.2.31). Catalysed by coenzyme F420-0:L-glutamate ligase / coenzyme F420-1:gamma-L-glutamate ligase: cofE (JI748_01615).
* Coenzyme F420-1 => Coenzyme F420. Coenzyme F420-1 + GTP + L-Glutamate <=> Coenzyme F420 + GDP + Orthophosphate (R09400, EC 6.3.2.34). Catalysed by coenzyme F420-0:L-glutamate ligase / coenzyme F420-1:gamma-L-glutamate ligase: cofE.
* L-Valine <=> 3-Methyl-2-oxobutanoic acid. L-Valine + 2-Oxoglutarate <=> 3-Methyl-2-oxobutanoic acid + L-Glutamate (R01214, EC 2.6.1.42). Catalysed by branched-chain amino acid aminotransferase: JI748_02420.
* 3-Aminopropanal => beta-Alanine. 3-Aminopropanal + NAD+ + H2O <=> beta-Alanine + NADH + H+ (R00904, EC 1.2.1.3). Catalysed by aldehyde dehydrogenase (NAD+): JI748_11740, JI748_12490.
* Chorismate => 4-Amino-4-deoxychorismate. Chorismate + L-Glutamine <=> 4-Amino-4-deoxychorismate + L-Glutamate (R01716, EC 2.6.1.85). Catalysed by para-aminobenzoate synthetase / 4-amino-4-deoxychorismate lyase: pabB (JI748_15270).
* 4-Amino-4-deoxychorismate => 4-Aminobenzoate. 4-Amino-4-deoxychorismate <=> 4-Aminobenzoate + Pyruvate (R05553, EC 4.1.3.38). Catalysed by para-aminobenzoate synthetase / 4-amino-4-deoxychorismate lyase: pabB.
* Phylloquinone => Phylloquinol. Phylloquinone + NADH + H+ <=> Phylloquinol + NAD+ (R03816, EC 1.6.5.2). Catalysed by NAD(P)H dehydrogenase (quinone): JI748_05730, JI748_11015.
* Heme => Heme O. Heme + H2O + trans,trans-Farnesyl diphosphate <=> Heme O + Diphosphate (R07411, EC 2.5.1.141). Catalysed by heme o synthase: JI748_10205.
* Heme O => Heme A. Heme O + H2O + 2 Acceptor <=> Heme A + 2 Reduced acceptor (R07412, EC 1.17.99.9). Catalysed by heme a synthase: JI748_07915.
* GTP => 7,8-Dihydroneopterin 3'-triphosphate. GTP + H2O <=> 7,8-Dihydroneopterin 3'-triphosphate + Formate (R00424, EC 3.5.4.16). Catalysed by GTP cyclohydrolase IA: folE (JI748_05005).
* 4-Methyl-5-(2-phosphooxyethyl)thiazole + 4-Amino-5-hydroxymethyl-2-methylpyrimidine diphosphate => Thiamin monophosphate. 4-Amino-5-hydroxymethyl-2-methylpyrimidine diphosphate + 4-Methyl-5-(2-phosphooxyethyl)thiazole <=> Diphosphate + Thiamin monophosphate (R03223, EC 2.5.1.3). Catalysed by thiamine-phosphate pyrophosphorylase: JI748_01345.
* Menaquinone => Menaquinol. Menaquinone + H+ + NADH <=> Menaquinol + NAD+ (R02964, EC 1.6.5.2). Catalysed by NAD(P)H dehydrogenase (quinone): JI748_05730, JI748_11015.
* NAD+ => NADP+. ATP + NAD+ <=> ADP + NADP+ (R00104, EC 2.7.1.23). Catalysed by NAD+ kinase: JI748_05135.
* Dihydrofolate <=> Folate. Dihydrofolate + NAD+ <=> Folate + NADH + H+ (R02235, EC 1.5.1.3). Catalysed by dihydrofolate reductase: JI748_04135.
* Folate => Tetrahydrofolate. Tetrahydrofolate + 2 NAD+ <=> Folate + 2 NADH + 2 H+ (R00937, EC 1.5.1.3). Catalysed by dihydrofolate reductase: JI748_04135.
* Tetrahydrofolate <=> THF-L-glutamate. ATP + Tetrahydrofolate + L-Glutamate <=> ADP + Orthophosphate + THF-L-glutamate (R00942, EC 6.3.2.17). Catalysed by dihydrofolate synthase / folylpolyglutamate synthase: JI748_14560.
* Folate => Tetrahydrofolate. Tetrahydrofolate + 2 NADP+ <=> Folate + 2 NADPH + 2 H+ (R00940, EC 1.5.1.3). Catalysed by dihydrofolate reductase: JI748_04135.
* Dihydrofolate <=> Folate. Dihydrofolate + NADP+ <=> Folate + NADPH + H+ (R02236, EC 1.5.1.3). Catalysed by dihydrofolate reductase: JI748_04135.
* Enzyme N6-(dihydrolipoyl)lysine <=> Enzyme N6-(lipoyl)lysine. Enzyme N6-(dihydrolipoyl)lysine + NAD+ <=> Enzyme N6-(lipoyl)lysine + NADH + H+ (R07618, EC 1.8.1.4). Catalysed by dihydrolipoyl dehydrogenase: JI748_01800, lpdA (JI748_06355).
* L-Methionine => S-Adenosyl-L-methionine. Orthophosphate + Diphosphate + S-Adenosyl-L-methionine <=> ATP + L-Methionine + H2O (R00177, EC 2.5.1.6). Catalysed by S-adenosylmethionine synthetase: JI748_14520.
* Nicotinamide => Nicotinate. Nicotinamide + H2O <=> Nicotinate + Ammonia (R01268, EC 3.5.1.19). Catalysed by nicotinamidase/pyrazinamidase: pncA (JI748_15265).
* Nicotinate => Nicotinate D-ribonucleotide. Nicotinate D-ribonucleotide + Diphosphate + ADP + Orthophosphate <=> Nicotinate + 5-Phospho-alpha-D-ribose 1-diphosphate + ATP + H2O + H+ (R01724, EC 6.3.4.21). Catalysed by nicotinate phosphoribosyltransferase: pncB (JI748_14480).
* Cob(I)alamin => Cobamide coenzyme. ATP + Cob(I)alamin <=> Triphosphate + Cobamide coenzyme (R01492, EC 2.5.1.17). Catalysed by cob(I)alamin adenosyltransferase: JI748_16955; cob(I)alamin adenosyltransferase: cobO.
* L-Cysteine => [Enzyme]-S-sulfanylcysteine. [Enzyme]-cysteine + L-Cysteine <=> [Enzyme]-S-sulfanylcysteine + L-Alanine (R07460, EC 2.8.1.7). Catalysed by cysteine desulfurase: JI748_07310.
* 7,8-Dihydrobiopterin => Tetrahydrobiopterin. Tetrahydrobiopterin + NADP+ <=> 7,8-Dihydrobiopterin + NADPH + H+ (R11765, EC 1.5.1.3). Catalysed by dihydrofolate reductase: JI748_04135.
* THF-polyglutamate <=> THF-polyglutamate. ATP + THF-polyglutamate(n) + L-Glutamate <=> ADP + Orthophosphate + THF-polyglutamate(n+1) (R04241, EC 6.3.2.17). Catalysed by dihydrofolate synthase / folylpolyglutamate synthase: JI748_14560.

[Other genes on the map]
* folK (JI748_05605): 2-amino-4-hydroxy-6-hydroxymethyldihydropteridine diphosphokinase [K00950; EC 2.7.6.3]

Name of this pathway: Biosynthesis of cofactors - Devosia rhizoryzae
KEGG pathway drh01240
Class: Pathway map

[Modules complete in this genome]
* Adenine ribonucleotide biosynthesis, IMP => ADP,ATP (M00049)
* Pyrimidine ribonucleotide biosynthesis, UMP => UDP/UTP,CDP/CTP (M00052)
* Glutathione biosynthesis, glutamate => glutathione (M00118)
* Lipoic acid biosynthesis, plants and bacteria, octanoyl-ACP => dihydrolipoyl-E2/H (M00881)
* Molybdenum cofactor biosynthesis, GTP => molybdenum cofactor (M00880)
